One subsystem of KBase model GCF_000833575.1, a genome-scale metabolic model of Corynebacterium singulare: 18 reactions and 22 genes.
The model file names no subsystems; reactions are grouped by the subsystem or pathway that their identifiers have in BiGG, VMH, KEGG or MetaCyc, so a group may be only a fragment of its pathway.

reaction | equation | compartment | EC | gene rule | PMID
GTP:oxaloacetate carboxy-lyase (adding GTP;phosphoenolpyruvate-forming) | Oxaloacetate + GTP => CO2 + GDP + Phosphoenolpyruvate | cytosol | 4.1.1.32 | CSING_RS11975 | -
ATP:pyruvate 2-O-phosphotransferase | ATP + Pyruvate <=> ADP + Phosphoenolpyruvate + H+ | cytosol | 2.7.1.40 | CSING_RS08545 | -
2-phospho-D-glycerate hydro-lyase (phosphoenolpyruvate-forming) | 2-Phospho-D-glycerate <=> H2O + Phosphoenolpyruvate | cytosol | 4.2.1.11 | CSING_RS04800 | -
(S)-Lactate:NAD+ oxidoreductase | NAD + L-Lactate <=> NADH + Pyruvate + H+ | cytosol | 1.1.1.27 | CSING_RS12250 and CSING_RS04305 | -
pyruvate:thiamin diphosphate acetaldehydetransferase (decarboxylating) | Pyruvate + TPP + H+ => CO2 + 2-Hydroxyethyl-ThPP | cytosol | 1.2.4.1, 2.2.1.6, 4.1.1.1 | CSING_RS00630 or (CSING_RS05990 and CSING_RS05995) or CSING_RS09385 | -
2-(alpha-Hydroxyethyl)thiamine diphosphate:lipoamide | Lipoamide + 2-Hydroxyethyl-ThPP <=> TPP + S-Acetyldihydrolipoamide | cytosol | 1.2.4.1 | CSING_RS09385 | -
rxn00544 | TPP + Acetaldehyde <=> 2-Hydroxyethyl-ThPP | cytosol | 4.1.1.1 | CSING_RS00630 | -
2-Phospho-D-glycerate 2,3-phosphomutase | 2-Phospho-D-glycerate <=> 3-Phosphoglycerate | cytosol | 5.4.2.1, 5.4.2.11, 5.4.2.12 | CSING_RS01570 | -
ATP:3-phospho-D-glycerate 1-phosphotransferase | ATP + 3-Phosphoglycerate <=> ADP + 1,3-Bisphospho-D-glycerate | cytosol | 2.7.2.3 | CSING_RS06460 | -
D-Glyceraldehyde-3-phosphate:NAD+ oxidoreductase(phosphorylating) | NAD + Phosphate + Glyceraldehyde3-phosphate <=> NADH + H+ + 1,3-Bisphospho-D-glycerate | cytosol | 1.2.1.12, 1.2.1.59 | CSING_RS06455 | -
3-Phospho-D-glyceroyl phosphate phosphohydrolase | H2O + 1,3-Bisphospho-D-glycerate => Phosphate + H+ + 3-Phosphoglycerate | cytosol | 3.6.1.7 | CSING_RS08485 | -
D-Glyceraldehyde-3-phosphate:NADP+ oxidoreductase(phosphorylating) | NADPH + H+ + 1,3-Bisphospho-D-glycerate => NADP + Phosphate + Glyceraldehyde3-phosphate | cytosol | 1.2.1.13, 1.2.1.59 | CSING_RS04710 | -
D-glyceraldehyde-3-phosphate aldose-ketose-isomerase | Glyceraldehyde3-phosphate <=> Glycerone-phosphate | cytosol | 5.3.1.1 | CSING_RS06465 | -
Ethanol:NAD+ oxidoreductase | NAD + Ethanol <=> NADH + H+ + Acetaldehyde | cytosol | 1.1.1.1, 1.1.1.71 | CSING_RS05935 and CSING_RS03400 | -
Acetaldehyde:NAD+ oxidoreductase | H2O + NAD + Acetaldehyde => NADH + Acetate + 2 H+ | cytosol | 1.2.1.3, 1.2.1.5 | CSING_RS05090 and CSING_RS12720 and CSING_RS11690 | -
alpha-D-Glucose 1-phosphate 1,6-phosphomutase | Glucose-1-phosphate <=> D-glucose-6-phosphate | cytosol | 5.4.2.2, 5.4.2.5 | CSING_RS10685 | -
alpha-D-Glucose 6-phosphate ketol-isomerase | D-glucose-6-phosphate <=> beta-D-Glucose 6-phosphate | cytosol | 5.1.3.15, 5.3.1.9 | CSING_RS04325 | -
beta-D-Glucose 6-phosphate ketol-isomerase | beta-D-Glucose 6-phosphate <=> D-fructose-6-phosphate | cytosol | 5.3.1.9 | CSING_RS04325 | -

Genes: CSING_RS09385, CSING_RS00630, CSING_RS08545, CSING_RS06455, CSING_RS05090, CSING_RS12720, CSING_RS11690, CSING_RS11975, CSING_RS04325, CSING_RS12250, CSING_RS04305, CSING_RS06465, CSING_RS06460, CSING_RS01570, CSING_RS08485, CSING_RS05935, CSING_RS03400, CSING_RS05990, CSING_RS05995, CSING_RS04800, CSING_RS04710, CSING_RS10685

Subsystem: Glycolysis / Gluconeogenesis